Histidine metabolism - Bacillus mycoides KBAB4
KEGG pathway bwe00340
Organism: Bacillus mycoides KBAB4 (Prokaryotes > Bacteria > Bacilli > Bacillus)
Genes are placed on KEGG's reference pathway by orthology. The organism may not use every step.
Class: Metabolism > Amino acid metabolism

[Histidine biosynthesis, PRPP => histidine (module M00026, complete in this genome)]
Step 1: 5-Phospho-alpha-D-ribose 1-diphosphate <=> 1-(5-Phospho-D-ribosyl)-ATP. 1-(5-Phospho-D-ribosyl)-ATP + Diphosphate <=> ATP + 5-Phospho-alpha-D-ribose 1-diphosphate (R01071, EC 2.4.2.17). Catalysed by ATP phosphoribosyltransferase: BcerKBAB4_1327; ATP phosphoribosyltransferase regulatory subunit: BcerKBAB4_1326.
Step 2: 1-(5-Phospho-D-ribosyl)-ATP => Phosphoribosyl-AMP. 1-(5-Phospho-D-ribosyl)-ATP + H2O <=> Phosphoribosyl-AMP + Diphosphate (R04035, EC 3.6.1.31). Catalysed by phosphoribosyl-ATP pyrophosphohydrolase: BcerKBAB4_1334.
Step 3: Phosphoribosyl-AMP => 5-(5-Phospho-D-ribosylaminoformimino)-1-(5-phosphoribosyl)-imidazole-4-carboxamide. Phosphoribosyl-AMP + H2O <=> 5-(5-Phospho-D-ribosylaminoformimino)-1-(5-phosphoribosyl)-imidazole-4-carboxamide (R04037, EC 3.5.4.19). Catalysed by phosphoribosyl-AMP cyclohydrolase: BcerKBAB4_1333.
Step 4: 5-(5-Phospho-D-ribosylaminoformimino)-1-(5-phosphoribosyl)-imidazole-4-carboxamide <=> N-(5'-Phospho-D-1'-ribulosylformimino)-5-amino-1-(5''-phospho-D-ribosyl)-4-imidazolecarboxamide (R04640, EC 5.3.1.16). Catalysed by phosphoribosylformimino-5-aminoimidazole carboxamide ribotide isomerase: BcerKBAB4_1331.
Step 5: N-(5'-Phospho-D-1'-ribulosylformimino)-5-amino-1-(5''-phospho-D-ribosyl)-4-imidazolecarboxamide => D-erythro-1-(Imidazol-4-yl)glycerol 3-phosphate. N-(5'-Phospho-D-1'-ribulosylformimino)-5-amino-1-(5''-phospho-D-ribosyl)-4-imidazolecarboxamide + L-Glutamine <=> D-erythro-1-(Imidazol-4-yl)glycerol 3-phosphate + 1-(5'-Phosphoribosyl)-5-amino-4-imidazolecarboxamide + L-Glutamate (R04558, EC 4.3.2.10). Catalysed by imidazole glycerol-phosphate synthase subunit HisF: BcerKBAB4_1332; imidazole glycerol-phosphate synthase subunit HisH: BcerKBAB4_1330.
Step 6: D-erythro-1-(Imidazol-4-yl)glycerol 3-phosphate => 3-(Imidazol-4-yl)-2-oxopropyl phosphate. D-erythro-1-(Imidazol-4-yl)glycerol 3-phosphate <=> 3-(Imidazol-4-yl)-2-oxopropyl phosphate + H2O (R03457, EC 4.2.1.19). Catalysed by imidazoleglycerol-phosphate dehydratase: BcerKBAB4_1329.
Step 7: 3-(Imidazol-4-yl)-2-oxopropyl phosphate <=> L-Histidinol phosphate. L-Histidinol phosphate + 2-Oxoglutarate <=> 3-(Imidazol-4-yl)-2-oxopropyl phosphate + L-Glutamate (R03243, EC 2.6.1.9). Catalysed by histidinol-phosphate aminotransferase: BcerKBAB4_2749, BcerKBAB4_1442.
Step 8: L-Histidinol phosphate => L-Histidinol. L-Histidinol phosphate + H2O <=> L-Histidinol + Orthophosphate (R03013, EC 3.1.3.15). Catalysed by histidinol-phosphatase (PHP family): BcerKBAB4_1335.
Step 9: L-Histidinol => L-Histidinal. L-Histidinol + NAD+ <=> L-Histidinal + NADH + H+ (R03012, EC 1.1.1.23). Catalysed by histidinol dehydrogenase: BcerKBAB4_1328.
Step 10: L-Histidinal => L-Histidine. L-Histidinal + H2O + NAD+ <=> L-Histidine + NADH + H+ (R01163, EC 1.1.1.23). Catalysed by histidinol dehydrogenase: BcerKBAB4_1328.

[Histidine degradation, histidine => N-formiminoglutamate => glutamate (module M00045, complete in this genome)]
Step 1: L-Histidine => Urocanate. L-Histidine <=> Urocanate + Ammonia (R01168, EC 4.3.1.3). Catalysed by histidine ammonia-lyase: BcerKBAB4_3339.
Step 2: Urocanate => 4-Imidazolone-5-propanoate. 4-Imidazolone-5-propanoate <=> Urocanate + H2O (R02914, EC 4.2.1.49). Catalysed by urocanate hydratase: BcerKBAB4_3338.
Step 3: 4-Imidazolone-5-propanoate => N-Formimino-L-glutamate. 4-Imidazolone-5-propanoate + H2O <=> N-Formimino-L-glutamate (R02288, EC 3.5.2.7). Catalysed by imidazolonepropionase: BcerKBAB4_3337.
Step 4: N-Formimino-L-glutamate => N-Formyl-L-glutamate. Reaction R02286. No gene is listed for this step.
Step 5: N-Formyl-L-glutamate => L-Glutamate. Reaction R00525. No gene is listed for this step.
Alternative to steps 4-5: N-Formimino-L-glutamate => L-Glutamate. N-Formimino-L-glutamate + H2O <=> L-Glutamate + Formamide (R02285, EC 3.5.3.8). Catalysed by formiminoglutamase: BcerKBAB4_3336.

[Further reactions]
Imidazole-4-acetaldehyde => Imidazole-4-acetate. Imidazole-4-acetaldehyde + NAD+ + H2O <=> Imidazole-4-acetate + NADH + H+ (R04065, EC 1.2.1.3). Catalysed by aldehyde dehydrogenase (NAD+): BcerKBAB4_3257, BcerKBAB4_1200, BcerKBAB4_2634.
N-Methylhistamine => Methylimidazole acetaldehyde. N-Methylhistamine + H2O + Oxygen <=> Methylimidazole acetaldehyde + Ammonia + Hydrogen peroxide (R04674, EC 1.4.3.4). Catalysed by monoamine oxidase: BcerKBAB4_1880, BcerKBAB4_1799.

[Modules complete in this genome]
Histidine biosynthesis, PRPP => histidine (M00026)
Histidine degradation, histidine => N-formiminoglutamate => glutamate (M00045)
